Pathway: Cyanoamino acid metabolism - Mycobacterium canettii CIPT 140070008
KEGG pathway mcv00460
Organism: Mycobacterium canettii CIPT 140070008 (Prokaryotes > Bacteria > Actinomycetota > Mycobacterium)
Derived from the reference map by orthology, which does not show that the pathway is active here.
Class: Metabolism > Metabolism of other amino acids

[Reactions]
  L-Asparagine => L-Aspartate. L-Asparagine + H2O <=> L-Aspartate + Ammonia (R00485, EC 3.5.1.1). Catalysed by L-asparaginase: ansA (BN43_30664).
  3-Cyano-L-alanine => gamma-Glutamyl-beta-cyanoalanine. 3-Cyano-L-alanine + L-Glutamate <=> gamma-Glutamyl-beta-cyanoalanine + H2O (R03970, EC 2.3.2.2). Catalysed by gamma-glutamyltranspeptidase / glutathione hydrolase: ggtA (BN43_20209), BN43_40041.
  3-Aminopropiononitrile => gamma-Glutamyl-beta-aminopropiononitrile. 3-Aminopropiononitrile + L-Glutamate <=> gamma-Glutamyl-beta-aminopropiononitrile + H2O (R03971, EC 2.3.2.2). Catalysed by gamma-glutamyltranspeptidase / glutathione hydrolase: ggtA, BN43_40041.
  Dhurrin => (S)-4-Hydroxymandelonitrile. Dhurrin + H2O <=> (S)-4-Hydroxymandelonitrile + beta-D-Glucose (R10035, EC 3.2.1.21). Catalysed by beta-glucosidase: bglS (BN43_10211).
  Glycine <=> L-Serine. 5,10-Methylenetetrahydrofolate + Glycine + H2O <=> Tetrahydrofolate + L-Serine (R00945, EC 2.1.2.1). Catalysed by glycine hydroxymethyltransferase: glyA (BN43_10083), glyA (BN43_30149).
  Prunasin => Mandelonitrile. Prunasin + H2O <=> Mandelonitrile + D-Glucose (R02558, EC 3.2.1.21). Catalysed by beta-glucosidase: bglS.
  Amygdalin => Prunasin. Prunasin + D-Glucose <=> Amygdalin + H2O (R02985, EC 3.2.1.21). Catalysed by beta-glucosidase: bglS.
  Lotaustralin => (2R)-2-Hydroxy-2-methylbutanenitrile. Lotaustralin + H2O <=> (2R)-2-Hydroxy-2-methylbutanenitrile + beta-D-Glucose (R10039, EC 3.2.1.21). Catalysed by beta-glucosidase: bglS.
  Linamarin => Acetone cyanohydrin. Linamarin + H2O <=> Acetone cyanohydrin + beta-D-Glucose (R10040, EC 3.2.1.21). Catalysed by beta-glucosidase: bglS.
